One subsystem of Model Exported from COBRA Toolbox (hongzhonglu/yeast_GEM_multi_omics_analysis), a genome-scale metabolic model of Saccharomyces cerevisiae S288C: 17 reactions and 23 genes.

1. acetyl-CoA synthetase
   acetate + ATP + CoA → acetyl-CoA + AMP + diphosphate  (cytoplasm)
   Genes: ACS1 [YAL054C] or ACS2 [YLR153C]

2. malate synthase
   acetyl-CoA + glyoxylate + H2O → (S)-malate + CoA + H+  (cytoplasm)
   Genes: DAL7 [YIR031C] or MLS1 [YNL117W]

3. acetyl-CoA synthetase nuclear
   acetate + ATP + CoA → acetyl-CoA + AMP + diphosphate  (cytoplasm)
   Genes: ACS2 [YLR153C]

4. homocitrate synthase
   2-oxoglutarate + acetyl-CoA + H2O → CoA + H+ + homocitrate  (cytoplasm)
   Genes: LYS21 [YDL131W] or LYS20 [YDL182W]
   Note: MetaNetX ID curated (PR #220)

5. aldehyde dehydrogenase (acetylaldehyde, NADP)
   acetaldehyde + H2O + NADP(+) → acetate + 2 H+ + NADPH  (cytoplasm)
   Genes: ALD5 [YER073W] or ALD4 [YOR374W]

6. succinyl-CoA:acetate CoA transferase
   acetate + succinyl-CoA ⇌ acetyl-CoA + succinate  (cytoplasm)
   Genes: ACH1 [YBL015W]

7. acetyl-CoA hydrolase
   acetyl-CoA + H2O → acetate + CoA + H+  (cytoplasm)
   Genes: ACH1 [YBL015W]

8. homocitrate synthase
   2-oxoglutarate + acetyl-CoA + H2O → CoA + H+ + homocitrate  (cytoplasm)
   Genes: LYS21 [YDL131W] or LYS20 [YDL182W]
   Note: MetaNetX ID curated (PR #220)

9. malic enzyme (NADP)
   (S)-malate + NADP(+) → CO2 + NADPH + pyruvate  (cytoplasm)
   Genes: MAE1 [YKL029C]

10. (R)-2-hydroxyglutarate:pyruvate oxidoreductase
   pyruvate + 2-hydroxyglutarate → (R)-lactate + 2-oxoglutarate  (cytoplasm)
   Genes: DLD2 [YDL178W] or DLD3 [YEL071W]

11. hydroxyacylglutathione hydrolase
   (R)-S-lactoylglutathione + H2O → (R)-lactate + glutathione + H+  (cytoplasm)
   Genes: GLO2 [YDR272W]

12. (R)-lactate hydro-lyase
   (R)-lactate + H+ ⇌ H2O + methylglyoxal  (cytoplasm)
   Genes: HSP31 [YDR533C] or SNO4 [YMR322C] or HSP33 [YOR391C] or HSP32 [YPL280W]
   Note: added after new annotation (PR #142)

13. L-lactaldehyde:NADP+ 1-oxidoreductase
   H+ + methylglyoxal + NADPH → (S)-lactaldehyde + NADP(+)  (cytoplasm)
   Genes: GRE3 [YHR104W] or GRE2 [YOL151W]

14. lactaldehyde dehydrogenase
   (S)-lactaldehyde + H2O + NAD → (S)-lactate + 2 H+ + NADH  (cytoplasm)
   Genes: GRE2 [YOL151W]

15. lactoylglutathione lyase
   glutathione + methylglyoxal → (R)-S-lactoylglutathione  (cytoplasm)
   Genes: GLO1 [YML004C]

16. pyruvate carboxylase
   ATP + bicarbonate + pyruvate → ADP + H+ + oxaloacetate + phosphate  (cytoplasm)
   Genes: PYC2 [YBR218C] or PYC1 [YGL062W]

17. oxaloacetate carboxy-lyase (pyruvate-forming)
   H+ + oxaloacetate → CO2 + pyruvate  (cytoplasm)
   Genes: YER010C
   Note: added after new annotation (PR #142)

Genes: ACH1, ACS1, ACS2, ALD5, ALD4, LYS21, LYS20, GLO2, GRE3, GRE2, GLO1, DAL7, MLS1, MAE1, PYC2, PYC1, YER010C, HSP31, SNO4, HSP33, HSP32, DLD2, DLD3

Subsystem: Pyruvate metabolism